Lactobacillus helveticus strain UC1156 (Tjmoutinho/Lactobacillus): One carbon pool by folate
Organism: Lactobacillus helveticus
11 reactions and 9 genes.
The model file names no subsystems; reactions are grouped by the subsystem or pathway that their identifiers have in BiGG, VMH, KEGG or MetaCyc, so a group may be only a fragment of its pathway.

1. 5-methyltetrahydrofolate:NADP+ oxidoreductase, EC 1.5.1.20
   NADP + 5-Methyltetrahydrofolate <=> NADPH + H+ + 5-10-Methylenetetrahydrofolate  (cytosol)
   Genes: 1587__SBML_DOTVSBML_DOT__peg_._439

2. 5,10-methylenetetrahydrofolate:NADP+ oxidoreductase, EC 1.5.1.5
   NADP + 5-10-Methylenetetrahydrofolate <=> NADPH + 5-10-Methenyltetrahydrofolate  (cytosol)
   Genes: 1587__SBML_DOTVSBML_DOT__peg_._1246 and 1587__SBML_DOTVSBML_DOT__peg_._1246

3. 5,10-Methenyltetrahydrofolate 5-hydrolase(decyclizing), EC 3.5.4.9
   H2O + 5-10-Methenyltetrahydrofolate <=> H+ + 10-Formyltetrahydrofolate  (cytosol)
   Genes: (1587__SBML_DOTVSBML_DOT__peg_._1760 or 1587__SBML_DOTVSBML_DOT__peg_._2242 or 1587__SBML_DOTVSBML_DOT__peg_._2472) or (1587__SBML_DOTVSBML_DOT__peg_._1246 and 1587__SBML_DOTVSBML_DOT__peg_._1246)

4. Formate:tetrahydrofolate ligase (ADP-forming), EC 6.3.4.3
   ATP + Formate + Tetrahydrofolate <=> ADP + Phosphate + 10-Formyltetrahydrofolate  (cytosol)
   Genes: 1587__SBML_DOTVSBML_DOT__peg_._1760 or 1587__SBML_DOTVSBML_DOT__peg_._2242 or 1587__SBML_DOTVSBML_DOT__peg_._2472

5. rxn03005, EC 2.1.2.2
   2 H+ + Tetrahydrofolate + N-Formyl-GAR <=> H2O + 5-10-Methenyltetrahydrofolate + GAR  (cytosol)
   Genes: 1587__SBML_DOTVSBML_DOT__peg_._2463

6. S-Aminomethyldihydrolipoylprotein:(6S)-tetrahydrofolate aminomethyltransferase (ammonia-forming), EC 2.1.2.10
   H2O + 5-10-Methenyltetrahydrofolate <=> H+ + 5-Formyltetrahydrofolate  (cytosol)
   Genes: 1587__SBML_DOTVSBML_DOT__peg_._2463

7. 5-Formyltetrahydrofolate:L-glutamate N-formiminotransferase, EC 2.1.2.5
   L-Glutamate + 5-Formyltetrahydrofolate <=> H+ + Tetrahydrofolate + N-Formyl-L-glutamate  (cytosol)
   Genes: 1587__SBML_DOTVSBML_DOT__peg_._1223

8. 5,6,7,8-Tetrahydrofolate:NADP+ oxidoreductase, EC 1.5.1.3
   NADP + Tetrahydrofolate <=> NADPH + H+ + Dihydrofolate  (cytosol)
   Genes: 1587__SBML_DOTVSBML_DOT__peg_._994

9. Dihydrofolate:NADP+ oxidoreductase, EC 1.5.1.3
   NADP + Dihydrofolate <=> NADPH + H+ + Folate  (cytosol)
   Genes: 1587__SBML_DOTVSBML_DOT__peg_._994

10. 5-Formyltetrahydrofolate cyclo-ligase (ADP-forming), EC 6.3.3.2
   ATP + 5-Formyltetrahydrofolate => ADP + Phosphate + 5-10-Methenyltetrahydrofolate  (cytosol)
   Genes: 1587__SBML_DOTVSBML_DOT__peg_._1418

11. 5-methyltetrahydrofolate:NAD+ oxidoreductase, EC 1.5.1.20
   NAD + 5-Methyltetrahydrofolate <=> NADH + H+ + 5-10-Methylenetetrahydrofolate  (cytosol)
   Genes: 1587__SBML_DOTVSBML_DOT__peg_._439

Genes: 1587__SBML_DOTVSBML_DOT__peg_._439, 1587__SBML_DOTVSBML_DOT__peg_._1246, 1587__SBML_DOTVSBML_DOT__peg_._1223, 1587__SBML_DOTVSBML_DOT__peg_._1760, 1587__SBML_DOTVSBML_DOT__peg_._2242, 1587__SBML_DOTVSBML_DOT__peg_._2472, 1587__SBML_DOTVSBML_DOT__peg_._1418, 1587__SBML_DOTVSBML_DOT__peg_._2463, 1587__SBML_DOTVSBML_DOT__peg_._994